Reactions with no subsystem in Alkaliphilus metalliredigens QYMF (part 2 of 2)
Subsystem of KBase model GCF_000016985.1, a genome-scale metabolic model of Alkaliphilus metalliredigens QYMF. It holds 224 reactions and 187 genes.

108. 6-methyl-octanoyl-ACP:malonyl-[acyl-carrier-protein] C-acyltransferase (decarboxylating) (rxn05367_c0), EC 2.3.1.0
   Malonyl-acyl-carrierprotein- + 6-methyl-octanoyl-ACP → CO2 + ACP + 8-methyl-3-oxo-decanoyl-ACP  (cytosol)
   Genes: AMET_RS13595 and AMET_RS13620

109. 8-methyl-3-oxo-decanoyl-ACP:NADP+ oxidoreductase (rxn05368_c0), EC 1.1.1.0
   NADPH + H+ + 8-methyl-3-oxo-decanoyl-ACP ⇌ NADP + 8-methyl-3-hydroxy-decanoyl-ACP  (cytosol)
   Genes: AMET_RS23140 and AMET_RS13605

110. 8-methyl-3-hydroxy-decanoyl-ACP hydro-lyase (rxn05369_c0), EC 4.2.1.0
   8-methyl-3-hydroxy-decanoyl-ACP → H2O + 8-methyl-trans-dec-2-enoyl-ACP  (cytosol)

111. 8-methyl-trans-dec-2-enoyl-ACP:NAD+ oxidoreductase (A-specific) (rxn05435_c0), EC 1.3.1.0
   NADH + H+ + 8-methyl-trans-dec-2-enoyl-ACP → NAD + 8-methyl-decanoyl-ACP  (cytosol)

112. 8-methyl-decanoyl-ACP:malonyl-[acyl-carrier-protein] C-acyltransferase (decarboxylating) (rxn05371_c0), EC 2.3.1.0
   Malonyl-acyl-carrierprotein- + 8-methyl-decanoyl-ACP → CO2 + ACP + 10-methyl-3-oxo-dodecanoyl-ACP  (cytosol)
   Genes: AMET_RS13595 and AMET_RS13620

113. 10-methyl-3-oxo-dodecanoyl-ACP:NADP+ oxidoreductase (rxn05372_c0), EC 1.1.1.0
   NADPH + H+ + 10-methyl-3-oxo-dodecanoyl-ACP ⇌ NADP + 10-methyl-3-hydroxy-dodecanoyl-ACP  (cytosol)
   Genes: AMET_RS23140 and AMET_RS13605

114. 10-methyl-3-hydroxy-dodecanoyl-ACP hydro-lyase (rxn05373_c0), EC 4.2.1.0
   10-methyl-3-hydroxy-dodecanoyl-ACP → H2O + 10-methyl-trans-dodec-2-enoyl-ACP  (cytosol)

115. 10-methyl-trans-dodec-2-enoyl-ACP:NAD+ oxidoreductase (A-specific) (rxn05436_c0), EC 1.3.1.0
   NADH + H+ + 10-methyl-trans-dodec-2-enoyl-ACP → NAD + 10-methyl-dodecanoyl-ACP  (cytosol)

116. 10-methyl-dodecanoyl-ACP:malonyl-[acyl-carrier-protein] C-acyltransferase (decarboxylating) (rxn05375_c0), EC 2.3.1.0
   Malonyl-acyl-carrierprotein- + 10-methyl-dodecanoyl-ACP → CO2 + ACP + 12-methyl-3-oxo-tetra-decanoyl-ACP  (cytosol)
   Genes: AMET_RS13595 and AMET_RS13620

117. 12-methyl-3-oxo-tetra-decanoyl-ACP:NADP+ oxidoreductase (rxn05376_c0), EC 1.1.1.0
   NADPH + H+ + 12-methyl-3-oxo-tetra-decanoyl-ACP ⇌ NADP + 12-methyl-3-hydroxy-tetra-decanoyl-ACP  (cytosol)
   Genes: AMET_RS23140 and AMET_RS13605

118. 12-methyl-3-hydroxy-tetra-decanoyl-ACP hydro-lyase (rxn05377_c0), EC 4.2.1.0
   12-methyl-3-hydroxy-tetra-decanoyl-ACP → H2O + 12-methyl-trans-tetra-dec-2-enoyl-ACP  (cytosol)

119. 12-methyl-trans-tetra-dec-2-enoyl-ACP:NAD+ oxidoreductase (A-specific) (rxn05437_c0), EC 1.3.1.0
   NADH + H+ + 12-methyl-trans-tetra-dec-2-enoyl-ACP → NAD + 12-methyl-tetra-decanoyl-ACP  (cytosol)

120. 12-methyl-tetra-decanoyl-ACP:malonyl-[acyl-carrier-protein] C-acyltransferase (decarboxylating) (rxn05379_c0), EC 2.3.1.0
   Malonyl-acyl-carrierprotein- + 12-methyl-tetra-decanoyl-ACP → CO2 + ACP + 14-methyl-3-oxo-hexa-decanoyl-ACP  (cytosol)
   Genes: AMET_RS13595 and AMET_RS13620

121. 14-methyl-3-oxo-hexa-decanoyl-ACP:NADP+ oxidoreductase (rxn05380_c0), EC 1.1.1.0
   NADPH + H+ + 14-methyl-3-oxo-hexa-decanoyl-ACP ⇌ NADP + 14-methyl-3-hydroxy-hexa-decanoyl-ACP  (cytosol)
   Genes: AMET_RS23140 and AMET_RS13605

122. 14-methyl-3-hydroxy-hexa-decanoyl-ACP hydro-lyase (rxn05381_c0), EC 4.2.1.0
   14-methyl-3-hydroxy-hexa-decanoyl-ACP → H2O + 14-methyl-trans-hexa-dec-2-enoyl-ACP  (cytosol)

123. 14-methyl-trans-hexa-dec-2-enoyl-ACP:NAD+ oxidoreductase (A-specific) (rxn05438_c0), EC 1.3.1.0
   NADH + H+ + 14-methyl-trans-hexa-dec-2-enoyl-ACP → NAD + 14-methyl-hexa-decanoyl-ACP  (cytosol)

124. DNA replication (rxn13783_c0)
   → DNA replication  (cytosol)
   Genes: AMET_RS00030 and AMET_RS15280 and AMET_RS12505 and AMET_RS04175 and AMET_RS04630 and AMET_RS00500 and AMET_RS15275 and AMET_RS00895 and AMET_RS00010 and AMET_RS10460 and AMET_RS12510 and AMET_RS12770 and AMET_RS15040 and AMET_RS00035 and AMET_RS00005 and AMET_RS04635 and AMET_RS07990 and AMET_RS13580 and AMET_RS19980 and AMET_RS14740 and AMET_RS23885 and AMET_RS00200 and AMET_RS13505 and AMET_RS13765

125. aminopeptidase (rxn12637_c0), EC 3.4.13.18
   H2O + gly-asp-L ⇌ Glycine + L-Aspartate  (cytosol)
   Genes: AMET_RS22265 or AMET_RS23065 or AMET_RS12295

126. Gly-Phe aminopeptidase (rxn12846_c0), EC 3.4.11.2
   H2O + Gly-Phe ⇌ Glycine + L-Phenylalanine  (cytosol)
   Genes: AMET_RS22265 or AMET_RS23065 or AMET_RS12295

127. aminopeptidase (rxn12641_c0), EC 3.4.13.18
   H2O + L-alanylglycine ⇌ Glycine + L-Alanine  (cytosol)
   Genes: AMET_RS22265 or AMET_RS23065 or AMET_RS12295

128. Gly-Try aminopeptidase (rxn12847_c0), EC 3.4.11.2
   H2O + Gly-Tyr ⇌ Glycine + L-Tyrosine  (cytosol)
   Genes: AMET_RS22265 or AMET_RS23065 or AMET_RS12295

129. aminopeptidase (rxn12646_c0), EC 3.4.13.18
   H2O + Gly-Gln ⇌ Glycine + L-Glutamine  (cytosol)
   Genes: AMET_RS22265 or AMET_RS23065 or AMET_RS12295

130. Gly-Cys aminopeptidase (rxn12844_c0), EC 3.4.11.2
   H2O + Gly-Cys ⇌ Glycine + L-Cysteine  (cytosol)
   Genes: AMET_RS22265 or AMET_RS23065 or AMET_RS12295

131. methionyl aminopeptidase (rxn12634_c0)
   H2O + gly-glu-L ⇌ L-Glutamate + Glycine  (cytosol)
   Genes: AMET_RS22265 or AMET_RS23065 or AMET_RS12295

132. 10-Formyltetrahydrofolate:L-glutamate ligase (ADP-forming) (rxn01210_c0), EC 6.3.2.12, 6.3.2.17
   ATP + L-Glutamate + 10-Formyltetrahydrofolate → ADP + Phosphate + H+ + 10-Formyl-THF-L-glutamate  (cytosol)
   Genes: AMET_RS06920
   KEGG R01654

133. methionyl aminopeptidase (rxn12640_c0)
   H2O + ala-L-glu-L ⇌ L-Glutamate + L-Alanine  (cytosol)
   Genes: AMET_RS22265 or AMET_RS23065 or AMET_RS12295

134. 4-Hydroxy-L-glutamate:2-oxoglutarate aminotransferase (rxn02339_c0), EC 2.6.1.23
   2-Oxoglutarate + 4-Hydroxy-L-glutamate ⇌ L-Glutamate + 4-Hydroxy-2-oxoglutarate  (cytosol)
   Genes: AMET_RS12910 and AMET_RS14765 and AMET_RS13085 and AMET_RS02535 and AMET_RS22800
   KEGG R03266

135. gamma-glutamyltranspeptidase family protein (rxn02792_c0), EC 2.3.2.2
   L-Glutamate + H+ + L-3-Cyanoalanine → H2O + CO2 + gamma-Glutamyl-3-aminopropiononitrile  (cytosol)
   Genes: AMET_RS18410 and AMET_RS03370

136. methionyl aminopeptidase (rxn12644_c0)
   H2O + ala-L-Thr-L ⇌ L-Alanine + L-Threonine  (cytosol)
   Genes: AMET_RS22265 or AMET_RS23065 or AMET_RS12295

137. aminopeptidase (rxn12639_c0), EC 3.4.13.18
   H2O + Ala-Gln ⇌ L-Alanine + L-Glutamine  (cytosol)
   Genes: AMET_RS22265 or AMET_RS23065 or AMET_RS12295

138. aminopeptidase (rxn12633_c0), EC 3.4.13.18
   H2O + ala-L-asp-L ⇌ L-Alanine + L-Aspartate  (cytosol)
   Genes: AMET_RS22265 or AMET_RS23065 or AMET_RS12295

139. aminopeptidase (rxn12642_c0), EC 3.4.13.18
   H2O + Ala-His ⇌ L-Alanine + L-Histidine  (cytosol)
   Genes: AMET_RS22265 or AMET_RS23065 or AMET_RS12295

140. methionyl aminopeptidase (rxn12636_c0)
   H2O + H+ + met-L-ala-L ⇌ L-Alanine + L-Methionine  (cytosol)
   Genes: AMET_RS22265 or AMET_RS23065 or AMET_RS12295

141. aminopeptidase (rxn12635_c0), EC 3.4.13.18
   H2O + Gly-Met ⇌ Glycine + L-Methionine  (cytosol)
   Genes: AMET_RS22265 or AMET_RS23065 or AMET_RS12295

142. Gly-Leu aminopeptidase (rxn12845_c0), EC 3.4.11.2
   H2O + Gly-Leu ⇌ Glycine + L-Leucine  (cytosol)
   Genes: AMET_RS22265 or AMET_RS23065 or AMET_RS12295

143. methionyl aminopeptidase (rxn12645_c0)
   H2O + gly-asn-L ⇌ Glycine + L-Asparagine  (cytosol)
   Genes: AMET_RS22265 or AMET_RS23065 or AMET_RS12295

144. 4-methyl-pentanoyl-ACP:malonyl-[acyl-carrier-protein] C-acyltransferase (decarboxylating) (rxn05413_c0), EC 2.3.1.0
   Malonyl-acyl-carrierprotein- + 4-methyl-pentanoyl-ACP → CO2 + ACP + 6-methyl-3-oxo-heptanoyl-ACP  (cytosol)
   Genes: AMET_RS13595 and AMET_RS13620

145. 6-methyl-3-oxo-heptanoyl-ACP:NADP+ oxidoreductase (rxn05414_c0), EC 1.1.1.0
   NADPH + H+ + 6-methyl-3-oxo-heptanoyl-ACP ⇌ NADP + 6-methyl-3-hydroxy-heptanoyl-ACP  (cytosol)
   Genes: AMET_RS23140 and AMET_RS13605

146. NAD kinase (dTTP) (rxn10060_c0), EC 2.7.1.23
   NAD + TTP ⇌ NADP + H+ + dTDP  (cytosol)
   Genes: AMET_RS15620

147. palmitoyl-lipoteichoic acid synthesis (n=24), linked, N-acetylglucosamine substituted (rxn10307_c0), EC 2.7.8.-
   24 UDP-N-acetylglucosamine + Palmitoyllipoteichoic acid (n=24), linked, unsubstituted ⇌ 24 UDP + Palmitoyllipoteichoic acid (n=24), linked, N-acetyl-D-glucosamine  (cytosol)
   Genes: AMET_RS12445 and AMET_RS01750

148. methionyl aminopeptidase (rxn12638_c0)
   H2O + gly-pro-L → Glycine + L-Proline  (cytosol)
   Genes: AMET_RS22265 or AMET_RS23065 or AMET_RS12295

149. (S)-2-methylbutanoyl-CoA:oxygen 2,3-oxidoreductase (rxn02268_c0), EC 1.3.99.2
   O2 + 2 2-Methylbutyryl-CoA → 2 H2O + 2 Tiglyl-CoA  (cytosol)
   Genes: AMET_RS15210

150. 6-methyl-heptanoyl-ACP:malonyl-[acyl-carrier-protein] C-acyltransferase (decarboxylating) (rxn05417_c0), EC 2.3.1.0
   Malonyl-acyl-carrierprotein- + 6-methyl-heptanoyl-ACP → CO2 + ACP + 8-methyl-3-oxo-nonanoyl-ACP  (cytosol)
   Genes: AMET_RS13595 and AMET_RS13620

151. 8-methyl-3-oxo-nonanoyl-ACP:NADP+ oxidoreductase (rxn05418_c0), EC 1.1.1.0
   NADPH + H+ + 8-methyl-3-oxo-nonanoyl-ACP ⇌ NADP + 8-methyl-3-hydroxy-nonanoyl-ACP  (cytosol)
   Genes: AMET_RS23140 and AMET_RS13605

152. anteisopentadecanoyl-lipoteichoic acid synthesis (n=24), linked, N-acetylglucosamine substituted (rxn10314_c0), EC 2.7.8.-
   24 UDP-N-acetylglucosamine + Anteisopentadecanoyllipoteichoic acid (n=24), linked, unsubstituted ⇌ 24 UDP + Anteisopentadecanoyllipoteichoic acid (n=24), linked, N-acetyl-D-glucosamine  (cytosol)
   Genes: AMET_RS01750 and AMET_RS12445

153. NCAIR synthetase and NCAIR mutase (rxn05229_c0)
   ATP + H2CO3 + AIR → ADP + Phosphate + H+ + 5'-Phosphoribosyl-4-carboxy-5-aminoimidazole  (cytosol)
   Genes: AMET_RS04525 and AMET_RS04520

154. 4-amino-5-hydroxymethyl-2-methylpyrimidine synthetase (rxn09997_c0)
   H2O + AIR ⇌ 0.5 O2 + Phosphate + H+ + Glycolaldehyde + Toxopyrimidine  (cytosol)
   Genes: AMET_RS20780

155. Acetyl-CoA:carbon-dioxide ligase (ADP-forming) (rxn06673_c0), EC 6.4.1.2
   Acetyl-CoA + Carboxybiotin-carboxyl-carrier protein → Malonyl-CoA + Holo-[carboxylase]  (cytosol)
   Genes: AMET_RS22685 and AMET_RS15860
   KEGG R04386

156. guanylate kinase (GMP:dATP) (rxn09562_c0)
   H+ + dATP + GMP ⇌ GDP + dADP  (cytosol)
   Genes: AMET_RS13780

157. RNA transcription (rxn13784_c0)
   → RNA transcription  (cytosol)
   Genes: AMET_RS22410 and AMET_RS23980 and AMET_RS22415 and AMET_RS13200 and AMET_RS14735 and AMET_RS23760 and AMET_RS22230 and AMET_RS13590 and AMET_RS13545 and AMET_RS23755

158. aminopeptidase (rxn12643_c0), EC 3.4.13.18
   H2O + Ala-Leu → L-Alanine + L-Leucine  (cytosol)
   Genes: AMET_RS22265 or AMET_RS23065 or AMET_RS12295

159. Protein biosynthesis (rxn13782_c0)
   → Protein biosynthesis  (cytosol)
   Genes: AMET_RS22280 and AMET_RS22350 and AMET_RS13635 and AMET_RS22485 and AMET_RS22400 and AMET_RS12140 and AMET_RS22235 and AMET_RS22225 and AMET_RS22330 and AMET_RS22380 and AMET_RS13695 and AMET_RS22360 and AMET_RS22615 and AMET_RS22340 and AMET_RS11390 and AMET_RS08470 and AMET_RS11380 and AMET_RS22305 and AMET_RS17715 and AMET_RS08080 and AMET_RS22315 and AMET_RS16650 and AMET_RS22195 and AMET_RS08065 and AMET_RS08085 and AMET_RS05920 and AMET_RS22245 and AMET_RS16640 and AMET_RS08435 and AMET_RS22395 and AMET_RS22200 and AMET_RS11435 and AMET_RS15310 and AMET_RS22355 and AMET_RS00145 and AMET_RS13540 and AMET_RS23825 and AMET_RS22365 and AMET_RS13755 and AMET_RS22375 and AMET_RS22420 and AMET_RS22250 and AMET_RS22300 and AMET_RS13265 and AMET_RS00625 and AMET_RS22430 and AMET_RS11655 and AMET_RS20700 and AMET_RS13560 and AMET_RS16645 and AMET_RS23985 and AMET_RS22310 and AMET_RS22320 and AMET_RS22335 and AMET_RS08105 and AMET_RS06915 and AMET_RS13160 and AMET_RS16655 and AMET_RS22345 and AMET_RS22295 and AMET_RS14825 and AMET_RS22370 and AMET_RS12810 and AMET_RS22425 and AMET_RS22290 and AMET_RS22715 and AMET_RS22325 and AMET_RS08110 and AMET_RS22495 and AMET_RS22285 and AMET_RS22240 and AMET_RS00205 and AMET_RS11660 and AMET_RS14965 and AMET_RS15035 and AMET_RS00195 and AMET_RS01665

160. 12-methyl-tridecanoyl-ACP:malonyl-[acyl-carrier-protein] C-acyltransferase (decarboxylating) (rxn05429_c0), EC 2.3.1.0
   Malonyl-acyl-carrierprotein- + 12-methyl-tridecanoyl-ACP → CO2 + ACP + 14-methyl-3-oxo-pentadecanoyl-ACP  (cytosol)
   Genes: AMET_RS13595 and AMET_RS13620

161. 14-methyl-3-oxo-pentadecanoyl-ACP:NADP+ oxidoreductase (rxn05430_c0), EC 1.1.1.0
   NADPH + H+ + 14-methyl-3-oxo-pentadecanoyl-ACP ⇌ NADP + 14-methyl-3-hydroxy-pentadecanoyl-ACP  (cytosol)
   Genes: AMET_RS23140 and AMET_RS13605

162. teichuronic acid (n=45), unlinked, GalNAc-GlcA repeated (rxn09996_c0)
   45 UDPglucuronate + 45 UDP-N-acetyl-D-galactosamine ⇌ 45 UDP + 45 UMP + teichuronic acid (GlcA + GalNac, 45 repeating unit)  (cytosol)
   Genes: AMET_RS01110

163. citrate oxaloacetate-lyase (forming acetate from the pro-S carboxymethyl group of citrate) (rxn00265_c0), EC 4.1.3.6
   Citrate ⇌ Acetate + Oxaloacetate  (cytosol)
   Genes: (AMET_RS15885 and AMET_RS16755) or (AMET_RS15880 and AMET_RS16750) or (AMET_RS15890 and AMET_RS16760)
   KEGG R00362

164. 2-Acetolactate methylmutase (rxn02187_c0), EC 5.4.99.3
   ALCTT ⇌ 2-Oxo-3-hydroxyisovalerate  (cytosol)
   Genes: AMET_RS16715
   KEGG R03052

165. 3-Oxooctodecanoyl-ACP:malonyl-[acyl-carrier-protein] C-acyltransferase (decarboxylating) (rxn05460_c0), EC 2.3.1.0
   hexadecanoyl-acp + Malonyl-acyl-carrierprotein- → CO2 + ACP + 3-Oxooctodecanoyl-ACP  (cytosol)
   Genes: AMET_RS13595 and AMET_RS13620

166. 3-Hydroxyoctodecanoyl-ACP:NADP+ oxidoreductase (rxn05461_c0), EC 1.1.1.0
   NADPH + H+ + 3-Oxooctodecanoyl-ACP ⇌ NADP + 3-Hydroxyoctodecanoyl-ACP  (cytosol)
   Genes: AMET_RS23140 and AMET_RS13605

167. isopentadecanoyl-lipoteichoic acid synthesis (n=24), linked, N-acetylglucosamine substituted (rxn10313_c0), EC 2.7.8.-
   24 UDP-N-acetylglucosamine + Isopentadecanoyllipoteichoic acid (n=24), linked, unsubstituted ⇌ 24 UDP + Isopentadecanoyllipoteichoic acid (n=24), linked, N-acetyl-D-glucosamine  (cytosol)
   Genes: AMET_RS01750 and AMET_RS12445

168. rxn04132 (rxn04132_c0)
   H2O + 5-Hydroxyisourate → CO2 + H+ + (R)-Allantoin  (cytosol)
   KEGG R06063

169. D-mannose-6-phosphate aldose-ketose-isomerase (rxn00559_c0), EC 5.3.1.8
   D-mannose-6-phosphate ⇌ D-fructose-6-phosphate  (cytosol)
   Genes: AMET_RS10175
   KEGG R00772

170. D-glucose-6-phosphate aldose-ketose-isomerase (rxn00558_c0), EC 5.3.1.9
   D-glucose-6-phosphate ⇌ D-fructose-6-phosphate  (cytosol)
   Genes: AMET_RS06790
   KEGG R00771

171. glycerol-3-phosphate: acyl-coa acyltransferase (16:0) (rxn10202_c0), EC 2.3.1.15
   H+ + Glycerol-3-phosphate + Palmitoyl-CoA → CoA + 1-hexadecanoyl-sn-glycerol 3-phosphate  (cytosol)
   Genes: AMET_RS14080 and AMET_RS13625

172. palmitoyl-1-acylglycerol-3-phosphate O-acyltransferase (rxn10211_c0), EC 2.3.1.51
   Palmitoyl-CoA + 1-hexadecanoyl-sn-glycerol 3-phosphate → CoA + 1,2-dihexadecanoyl-sn-glycerol 3-phosphate  (cytosol)
   Genes: AMET_RS12950 and AMET_RS07110

173. 4a-hydroxytetrahydrobiopterin hydro-lyase (rxn03236_c0), EC 4.2.1.96
   4a-Hydroxytetrahydrobiopterin ⇌ H2O + Dihydrobiopterin  (cytosol)
   Genes: AMET_RS20945
   KEGG R04734

174. Dihydrolipoamide:NAD+ oxidoreductase (rxn01241_c0), EC 1.8.1.4
   NAD + Dihydrolipoamide ⇌ NADH + H+ + Lipoamide  (cytosol)
   Genes: AMET_RS09990 or AMET_RS06185
   KEGG R01698

175. isohexadecanoyl-lipoteichoic acid synthesis (n=24), linked, N-acetylglucosamine substituted (rxn10315_c0), EC 2.7.8.-
   24 UDP-N-acetylglucosamine + Isohexadecanoyllipoteichoic acid (n=24), linked, unsubstituted ⇌ 24 UDP + Isohexadecanoyllipoteichoic acid (n=24), linked, N-acetyl-D-glucosamine  (cytosol)
   Genes: AMET_RS12445 and AMET_RS01750

176. 6-phospho-beta-D-glucosyl-(1->4)-D-glucose 6-phosphoglucohydrolase (rxn00608_c0), EC 3.2.1.86
   H2O + cellobiose 6-phoshate → D-Glucose + D-glucose-6-phosphate  (cytosol)
   Genes: AMET_RS20585 and AMET_RS20535
   KEGG R00839

177. D-glucose aldose-ketose-isomerase (rxn00223_c0), EC 5.3.1.5
   D-Glucose ⇌ D-Fructose  (cytosol)
   Genes: AMET_RS18670
   KEGG R00307

178. 1,4-alpha-glucan-branching enzyme (rxn05740_c0)
   Phosphate + Glycogen ⇌ Glucose-1-phosphate + glycogen(n-1)  (cytosol)
   Genes: AMET_RS08300 or AMET_RS14515

179. rxn04133 (rxn04133_c0)
   H2O + 5-Hydroxyisourate → CO2 + H+ + Allantoin  (cytosol)
   KEGG R06064

180. Allantoin amidohydrolase (rxn01748_c0), EC 3.5.2.5
   H2O + Allantoin ⇌ Allantoate  (cytosol)
   Genes: AMET_RS22910
   KEGG R02424

181. Nomega,Nomega'-dimethyl-L-arginine dimethylamidohydrolase (rxn01819_c0), EC 3.5.3.18
   H2O + NG,NG-Dimethyl-L-arginine → Citrulline + (CH3)2NH  (cytosol)
   Genes: AMET_RS07340
   KEGG R02513

182. Acetamide amidohydrolase (rxn00231_c0), EC 3.5.1.4
   H2O + Acetamide → NH3 + Acetate  (cytosol)
   Genes: AMET_RS03440 and AMET_RS15760
   KEGG R00321

183. 8-methyl-nonanoyl-ACP:malonyl-[acyl-carrier-protein] C-acyltransferase (decarboxylating) (rxn05421_c0), EC 2.3.1.0
   Malonyl-acyl-carrierprotein- + 8-methyl-nonanoyl-ACP → CO2 + ACP + 10-methyl-3-oxo-undecanoyl-ACP  (cytosol)
   Genes: AMET_RS13595 and AMET_RS13620

184. 10-methyl-3-oxo-undecanoyl-ACP:NADP+ oxidoreductase (rxn05422_c0), EC 1.1.1.0
   NADPH + H+ + 10-methyl-3-oxo-undecanoyl-ACP ⇌ NADP + 10-methyl-3-hydroxy-undecanoyl-ACP  (cytosol)
   Genes: AMET_RS23140 and AMET_RS13605

185. myristoyl-lipoteichoic acid synthesis (n=24), linked, N-acetylglucosamine substituted (rxn10308_c0), EC 2.7.8.-
   24 UDP-N-acetylglucosamine + Myristoyllipoteichoic acid (n=24), linked, unsubstituted ⇌ 24 UDP + Myristoyllipoteichoic acid (n=24), linked, N-acetyl-D-glucosamine  (cytosol)
   Genes: AMET_RS12445 and AMET_RS01750

186. Cystathionine L-homocysteine-lyase (deaminating) (rxn00950_c0), EC 4.4.1.8
   H2O + Cystathionine → NH3 + Pyruvate + Homocysteine  (cytosol)
   Genes: AMET_RS18215
   KEGG R01285

187. pyruvate ferredoxin oxidoreductase (rxn05938_c0), EC 1.2.7.1
   CO2 + Acetyl-CoA + H+ + Reducedferredoxin ⇌ CoA + Pyruvate + Oxidizedferredoxin  (cytosol)
   Genes: AMET_RS23270 and AMET_RS08290

188. 2-Acetolactate pyruvate-lyase (carboxylating) (rxn02185_c0), EC 2.2.1.6
   TPP + ALCTT ⇌ Pyruvate + 2-Hydroxyethyl-ThPP  (cytosol)
   Genes: AMET_RS16720 and AMET_RS16800 and AMET_RS16795 and AMET_RS16705
   KEGG R03050

189. (S)-2-Aceto-2-hydroxybutanoate pyruvate-lyase (carboxylating) (rxn03194_c0), EC 2.2.1.6
   2-Oxobutyrate + 2-Hydroxyethyl-ThPP ⇌ TPP + 2-Aceto-2-hydroxybutanoate  (cytosol)
   Genes: AMET_RS16720 and AMET_RS16800 and AMET_RS16795 and AMET_RS16705
   KEGG R04673

190. sulphite reductase (rxn05902_c0), EC 1.8.7.1
   3 H2O + H2S + 3 Oxidizedferredoxin ⇌ 6 H+ + Sulfite + 3 Reducedferredoxin  (cytosol)
   Genes: AMET_RS00355 and AMET_RS17200

191. 2-Methylpropanoyl-CoA:oxygen 2,3-oxidoreductase (rxn01923_c0), EC 1.3.99.2
   O2 + 2 Isobutyryl-CoA → 2 H2O + 2 Methacrylyl-CoA  (cytosol)
   Genes: AMET_RS15210

192. isotetradecanoyl-lipoteichoic acid synthesis (n=24), linked, N-acetylglucosamine substituted (rxn10312_c0), EC 2.7.8.-
   24 UDP-N-acetylglucosamine + Isotetradecanoyllipoteichoic acid (n=24), linked, unsubstituted ⇌ 24 UDP + Isotetradecanoyllipoteichoic acid (n=24), linked, N-acetyl-D-glucosamine  (cytosol)
   Genes: AMET_RS12445 and AMET_RS01750

193. 10-methyl-undecanoyl-ACP:malonyl-[acyl-carrier-protein] C-acyltransferase (decarboxylating) (rxn05425_c0), EC 2.3.1.0
   Malonyl-acyl-carrierprotein- + 10-methyl-undecanoyl-ACP → CO2 + ACP + 12-methyl-3-oxo-tridecanoyl-ACP  (cytosol)
   Genes: AMET_RS13595 and AMET_RS13620

194. 12-methyl-3-oxo-tridecanoyl-ACP:NADP+ oxidoreductase (rxn05426_c0), EC 1.1.1.0
   NADPH + H+ + 12-methyl-3-oxo-tridecanoyl-ACP ⇌ NADP + 12-methyl-3-hydroxy-tridecanoyl-ACP  (cytosol)
   Genes: AMET_RS23140 and AMET_RS13605

195. TECA4S (rxn10197_c0)
   H2O + 30 UDP-glucose + 30 UDP-N-acetyl-D-galactosamine → 30 UDP + 30 H+ + 30 UMP + tcam  (cytosol)

196. isoheptadecanoyl-UDP-glucosyltransferase (monoglucosyl) (rxn10283_c0)
   UDP-glucose + 1,2-Diisoheptadecanoyl-sn-glycerol → UDP + Monoglucosyl-1,2 diisoheptadecanoylglycerol  (cytosol)

197. isoheptadecanoyl-UDP-glucosyltransferase (diglucosyl) (rxn10274_c0)
   UDP-glucose + Monoglucosyl-1,2 diisoheptadecanoylglycerol → UDP + Diglucosyl-1,2 diisoheptadecanoylglycerol  (cytosol)

198. isoheptadecanoyl-lipoteichoic acid synthesis (n=24), linked, unsubstituted (rxn10292_c0), EC 2.7.8.12
   24 CDPglycerol + Diglucosyl-1,2 diisoheptadecanoylglycerol → 24 CMP + 24 H+ + Isoheptadecanoyllipoteichoic acid (n=24), linked, unsubstituted  (cytosol)

199. isoheptadecanoyl-lipoteichoic acid synthesis (n=24), linked, N-acetylglucosamine substituted (rxn10310_c0), EC 2.7.8.-
   24 UDP-N-acetylglucosamine + Isoheptadecanoyllipoteichoic acid (n=24), linked, unsubstituted ⇌ 24 UDP + Isoheptadecanoyllipoteichoic acid (n=24), linked, N-acetyl-D-glucosamine  (cytosol)
   Genes: AMET_RS12445 and AMET_RS01750

200. isoheptadecanoyl-lipoteichoic acid synthesis (n=24), linked, glucose substituted (rxn10301_c0), EC 2.4.1.52
   24 UDP-glucose + Isoheptadecanoyllipoteichoic acid (n=24), linked, unsubstituted → 24 UDP + Isoheptadecanoyllipoteichoic acid (n=24), linked, glucose substituted  (cytosol)

201. isoheptadecanoyl-lipoteichoic acid synthesis (n=24), unlinked, D-alanine substituted (rxn10319_c0)
   24 ATP + 24 D-Alanine + Isoheptadecanoyllipoteichoic acid (n=24), linked, unsubstituted → 24 PPi + 24 AMP + 48 H+ + Isoheptadecanoyllipoteichoic acid (n=24), linked, D-alanine substituted  (cytosol)

202. stearoyl-UDP-glucosyltransferase (monoglucosyl) (rxn10282_c0)
   UDP-glucose + 1,2-Diacyl-sn-glycerol dioctadecanoyl → UDP + Monoglucosyl-1,2 distearoylglycerol  (cytosol)

203. stearoyl-UDP-glucosyltransferase (diglucosyl) (rxn10273_c0)
   UDP-glucose + Monoglucosyl-1,2 distearoylglycerol → UDP + Diglucosyl-1,2 distearoylglycerol  (cytosol)

204. stearoyl-lipoteichoic acid synthesis (n=24), linked, unsubstituted (rxn10291_c0), EC 2.7.8.12
   24 CDPglycerol + Diglucosyl-1,2 distearoylglycerol → 24 CMP + 24 H+ + Stearoyllipoteichoic acid (n=24), linked, unsubstituted  (cytosol)

205. stearoyl-lipoteichoic acid synthesis (n=24), linked, N-acetylglucosamine substituted (rxn10309_c0), EC 2.7.8.-
   24 UDP-N-acetylglucosamine + Stearoyllipoteichoic acid (n=24), linked, unsubstituted ⇌ 24 UDP + Stearoyllipoteichoic acid (n=24), linked, N-acetyl-D-glucosamine  (cytosol)
   Genes: AMET_RS12445 and AMET_RS01750

206. stearoyl-lipoteichoic acid synthesis (n=24), linked, glucose substituted (rxn10300_c0), EC 2.4.1.52
   24 UDP-glucose + Stearoyllipoteichoic acid (n=24), linked, unsubstituted → 24 UDP + Stearoyllipoteichoic acid (n=24), linked, glucose substituted  (cytosol)

207. stearoyl-lipoteichoic acid synthesis (n=24), unlinked, D-alanine substituted (rxn10318_c0)
   24 ATP + 24 D-Alanine + Stearoyllipoteichoic acid (n=24), linked, unsubstituted → 24 PPi + 24 AMP + 48 H+ + Stearoyllipoteichoic acid (n=24), linked, D-alanine substituted  (cytosol)

208. S-Adenosyl-L-methionine hydrolase (rxn00125_c0), EC 3.3.1.2
   H+ + 5-Methylthioadenosine + L-Homoserine → H2O + S-Adenosyl-L-methionine  (cytosol)
   KEGG R00175

209. CDP-glycerol:poly(glycerophosphate) glycerophosphotransferase (rxn10192_c0), EC 2.7.8.12
   45 CDPglycerol + N-Acetyl-beta-D-mannosaminyl-1,4-N-acetyl-D- glucosaminyldiphosphoundecaprenol → 45 CMP + 45 H+ + Prenol-45n teichoic acid  (cytosol)

210. D-alanine-poly(phosphoribitol) ligase (rxn10191_c0), EC 6.1.1.13
   45 ATP + 45 D-Alanine + Prenol-45n teichoic acid → 45 PPi + 45 AMP + 90 H+ + Prenol-45n teichoic acid-alanine substituted  (cytosol)

211. Poly(glycerol-phosphate) alpha-glucosyltransferase (rxn10193_c0), EC 2.4.1.52
   45 UDP-glucose + Prenol-45n teichoic acid → 45 UDP + Prenol-45n teichoic acid-glucose substituted  (cytosol)

212. anteisoheptadecanoyl-UDP-glucosyltransferase (monoglucosyl) (rxn10284_c0)
   UDP-glucose + 1,2-Dianteisoheptadecanoyl-sn-glycerol → UDP + Monoglucosyl-1,2 dianteisoheptadecanoylglycerol  (cytosol)

213. anteisoheptadecanoyl-UDP-glucosyltransferase (diglucosyl) (rxn10275_c0)
   UDP-glucose + Monoglucosyl-1,2 dianteisoheptadecanoylglycerol → UDP + Diglucosyl-1,2 dianteisoheptadecanoylglycerol  (cytosol)

214. anteisoheptadecanoyl-lipoteichoic acid synthesis (n=24), linked, unsubstituted (rxn10293_c0), EC 2.7.8.12
   24 CDPglycerol + Diglucosyl-1,2 dianteisoheptadecanoylglycerol → 24 CMP + 24 H+ + Anteisoheptadecanoyllipoteichoic acid (n=24), linked, unsubstituted  (cytosol)

215. anteisoheptadecanoyl-lipoteichoic acid synthesis (n=24), linked, N-acetylglucosamine substituted (rxn10311_c0), EC 2.7.8.-
   24 UDP-N-acetylglucosamine + Anteisoheptadecanoyllipoteichoic acid (n=24), linked, unsubstituted ⇌ 24 UDP + Anteisoheptadecanoyllipoteichoic acid (n=24), linked, N-acetyl-D-glucosamine  (cytosol)
   Genes: AMET_RS12445 and AMET_RS01750

216. anteisoheptadecanoyl-lipoteichoic acid synthesis (n=24), linked, glucose substituted (rxn10302_c0), EC 2.4.1.52
   24 UDP-glucose + Anteisoheptadecanoyllipoteichoic acid (n=24), linked, unsubstituted → 24 UDP + Anteisoheptadecanoyllipoteichoic acid (n=24), linked, glucose substituted  (cytosol)

217. anteisoheptadecanoyl-lipoteichoic acid synthesis (n=24), unlinked, D-alanine substituted (rxn10320_c0)
   24 ATP + 24 D-Alanine + Anteisoheptadecanoyllipoteichoic acid (n=24), linked, unsubstituted → 24 PPi + 24 AMP + 48 H+ + Anteisoheptadecanoyllipoteichoic acid (n=24), linked, D-alanine substituted  (cytosol)

218. 2-octaprenylphenol hydroxylase (rxn12225_c0)
   O2 + 2 2-Octaprenylphenol → 2 2-Octaprenyl-6-hydroxyphenol  (cytosol)

219. menaquinone biosynthesis protein-related (rxn04675_c0), EC 2.5.1.64, 4.1.1.71, 4.1.3.-
   2-Oxoglutarate + H+ + Isochorismate → CO2 + Pyruvate + SHCHC  (cytosol)

220. 2-octaprenyl-6-methoxyphenol hydroxylase (rxn12224_c0)
   O2 + 2-Octaprenyl-6-methoxyphenol → H2O + 2-Octaprenyl-6-methoxy-1,4-benzoquinone  (cytosol)

221. Adenosine 3',5'-bisphosphate 3'-phosphohydrolase (rxn00137_c0), EC 3.1.3.7
   H2O + Adenosine 3-5-bisphosphate → Phosphate + AMP  (cytosol)
   KEGG R00188

222. rxn12008 (rxn12008_c0), EC 2.5.1.-
   Isopentenyldiphosphate + all-trans-Heptaprenyl diphosphate → PPi + H+ + Farnesylfarnesylgeraniol  (cytosol)
   KEGG R05611

223. peptide-methionine:thioredoxin-disulfide S-oxidoreductase (rxn07438_c0), EC 1.8.4.12
   H2O + trdox + Peptide-L-methionine ⇌ trdrd + Peptide-L-methionine (R)-S-oxide  (cytosol)
   Genes: AMET_RS16625
   KEGG R07607

224. hydrogen peroxide reductase (thioredoxin) (rxn09296_c0), EC 1.11.1.-
   H2O2 + trdrd → 2 H2O + trdox  (cytosol)
   Genes: AMET_RS17650 and AMET_RS22590